Path2Models BMID000000142537: Zeatin biosynthesis
Organism: Escherichia coli (strain 'clone D i2')
1 reaction and 1 gene.
The model assigns no subsystems; reactions are grouped by the KEGG pathway of their KEGG reaction, so a group may be only a fragment of its pathway. Arrows are two-way because the pipeline did not curate directions.

1. delta2-isopentenyl-diphosphate:tRNA isopentenyltransferase (MNXR59223_i), EC 2.5.1.75, 2.5.1.8
   Dimethylallyl diphosphate + polynucleotide ⇌ diphosphate(3-) + tRNA containing 6-isopentenyladenosine  (intracellular)
   Genes: i02_4763